AGORA2 Campylobacter jejuni jejuni NCTC 11168: Lipopolysaccharide biosynthesis
Organism: Campylobacter jejuni jejuni NCTC 11168
31 reactions and 15 genes.

- D-Arabinose 5-phosphate + H2O + Phosphoenolpyruvate <-> 3-Deoxy-D-manno-octulosonate 8-phosphate + phosphate in the cytosol. 3-deoxy-D-manno-octulosonic-acid 8-phosphate synthease, reversible (EC 2.5.1.55), encoded by 192222.29.peg.372. MetaNetX MNXR3176.
- H2O + 3-Deoxy-D-manno-octulosonate 8-phosphate -> 3-Deoxy-D-manno-2-octulosonate + phosphate in the cytosol. 3-deoxy-manno-octulosonate-8-phosphatase (EC 3.1.3.45), encoded by 192222.29.peg.634. MetaNetX MNXR3175.
- CTP + 3-Deoxy-D-manno-2-octulosonate -> CMP-3-deoxy-D-manno-octulosonate + Diphosphate in the cytosol. 3-deoxy-manno-octulosonate cytidylyltransferase (EC 2.7.7.38), encoded by 192222.29.peg.795. MetaNetX MNXR69298.
- CMP-3-deoxy-D-manno-octulosonate + KDO-lipid IV(A) <-> CMP + H+ + KDO(2)-lipid IV(A) in the cytosol. 3-deoxy-D-manno-octulosonic acid transferase (EC 2.4.99.13), no gene assigned. MetaNetX MNXR3620.
- Dodecanoyl-ACP (n-C12:0ACP) + KDO(2)-lipid IV(A) -> acyl carrier protein + KDO(2)-lipid IV(A) with laurate in the cytosol. Endotoxin Synthesis (lauroyl transferase) (EC 2.3.1.-), encoded by 192222.29.peg.1107. MetaNetX MNXR37169.
- KDO(2)-lipid IV(A) with laurate + Myristoyl-ACP (n-C14:0ACP) -> acyl carrier protein + KDO(2)-lipid (A) in the cytosol. Endotoxin Synthesis (myristoyl transferase) (EC 2.3.1.-), no gene assigned. MetaNetX MNXR26675.
- ADP-L-glycero-D-manno-heptose + KDO(2)-lipid (A) -> ADP + H+ + heptosyl-kdo2-lipidA in the cytosol. heptosyltransferase I (LPS core synthesis) (EC 2.4.1.-), encoded by 192222.29.peg.1106. MetaNetX MNXR2941.
- ADP-L-glycero-D-manno-heptose + heptosyl-kdo2-lipidA -> ADP + H+ + heptosyl-heptosyl-kdo2-lipidA in the cytosol. heptosyltransferase II (LPS core synthesis) (EC 2.4.1.-), encoded by 192222.29.peg.1120. MetaNetX MNXR2942.
- ATP + heptosyl-heptosyl-kdo2-lipidA -> ADP + H+ + phospho-heptosyl-heptosyl-kdo2-lipidA in the cytosol. LPS heptose kinase I (LPS core synthesis) (EC 2.7.1.166), no gene assigned. MetaNetX MNXR69227.
- ADP-L-glycero-D-manno-heptose + phospho-heptosyl-heptosyl-kdo2-lipidA -> ADP + H+ + heptosyl-phospho-heptosyl-heptosyl-kdo2-lipidA in the cytosol. heptosyltransferase III (LPS core synthesis) (EC 2.4.1.-), no gene assigned. MetaNetX MNXR83108.
- ATP + heptosyl-phospho-heptosyl-heptosyl-kdo2-lipidA -> ADP + H+ + phospho-heptosyl-phospho-heptosyl-heptosyl-kdo2-lipidA in the cytosol. LPS heptose kinase II (LPS core synthesis) (EC 2.7.1.167), no gene assigned. MetaNetX MNXR69228.
- CMP-3-deoxy-D-manno-octulosonate + phospho-heptosyl-phospho-heptosyl-heptosyl-kdo2-lipidA -> CMP + H+ + kdo-phospho-heptosyl-phospho-heptosyl-heptosyl-kdo2-lipidA in the cytosol. 3-deoxy-D-manno-octulosonic acid transferase III (LPS core biosynthesis) (EC 2.4.99.12), no gene assigned. MetaNetX MNXR69478.
- dTDP-L-rhamnose + kdo-phospho-heptosyl-phospho-heptosyl-heptosyl-kdo2-lipidA -> dTDP + H+ + inner core oligosaccharide lipid A (E coli) in the cytosol. rhamnosyltransferase I (LPS core biosynthesis) (EC 2.4.1.-), no gene assigned. MetaNetX MNXR94267.
- inner core oligosaccharide lipid A (E coli) + UDPglucose -> glucosyl-inner core oligosaccharide lipid A + H+ + UDP in the cytosol. glucosyltransferase I (LPS core synthesis) (EC 2.4.1.-), no gene assigned. MetaNetX MNXR94192.
- glucosyl-inner core oligosaccharide lipid A + UDPglucose -> galactosyl-glucosyl-inner core oligosaccharide lipid A + H+ + UDP in the cytosol. galactosyltransferase I (LPS core synthesis) (EC 2.4.1.-), no gene assigned. MetaNetX MNXR69104.
- galactosyl-glucosyl-inner core oligosaccharide lipid A + UDPglucose -> glucosyl-galactosyl-glucosyl-inner core oligosaccharide lipid A + H+ + UDP in the cytosol. glucosyltransferase II (LPS core synthesis) (EC 2.4.1.-), no gene assigned. MetaNetX MNXR69158.
- glucosyl-galactosyl-glucosyl-inner core oligosaccharide lipid A + UDPglucose -> glucosyl-glucosyl-galactosyl-glucosyl-inner core oligosaccharide lipid A + H+ + UDP in the cytosol. glucosyltransferase III (LPS core synthesis) (EC 2.4.1.-), no gene assigned. MetaNetX MNXR69159.
- ADP-L-glycero-D-manno-heptose + glucosyl-glucosyl-galactosyl-glucosyl-inner core oligosaccharide lipid A -> ADP + core oligosaccharide lipid A + H+ in the cytosol. heptosyltransferase IV (LPS core synthesis) (EC 2.4.1.56), no gene assigned. MetaNetX MNXR83109.
- CMP-3-deoxy-D-manno-octulosonate + 2,3,23-Tetrakis(beta-hydroxymyristoyl)-D-glucosaminyl-1,6-beta-D-glucosamine 1,4-bisphosphate -> CMP + H+ + KDO-lipid IV(A) in the cytosol. 3-deoxy-D-manno-octulosonic acid transferase (EC 2.4.99.12), no gene assigned. MetaNetX MNXR3619.
- D-Arabinose + Pyruvate -> 3-Deoxy-D-manno-2-octulosonate in the cytosol. 3-Deoxy-D-manno-octulosonate synthase (EC 4.1.2.23), no gene assigned. MetaNetX MNXR7083.
- Sedoheptulose 7-phosphate <-> D-Glycero-D-manno-heptose 7-phosphate in the cytosol. sedoheptulose 7-phosphate isomerase (reversible) (EC 5.3.1.-), encoded by 192222.29.peg.1394 or 192222.29.peg.1121. MetaNetX MNXR19002.
- ATP + D-Glycero-D-manno-heptose 7-phosphate -> ADP + D-Glycero-D-manno-heptose 1,7-bisphosphate + H+ in the cytosol. D-glycero-D-manno-heptose 7-phosphate kinase (EC 2.7.1.167, 2.7.7.70), encoded by 192222.29.peg.1122. MetaNetX MNXR58824.
- D-Glycero-D-manno-heptose 1,7-bisphosphate + H2O -> D-Glycero-D-manno-heptose 1-phosphate + phosphate in the cytosol. D-glycero-D-manno-heptose 1,7-bisphosphate phosphatase (EC 3.1.3.82, 3.1.3.83), encoded by 192222.29.peg.1124. MetaNetX MNXR2786.
- ATP + D-Glycero-D-manno-heptose 1-phosphate + H+ -> ADP-D-glycero-D-manno-heptose + Diphosphate in the cytosol. D-glycero-D-manno-hepose 1-phosphate adenyltransferase (EC 2.7.1.167, 2.7.7.70), encoded by 192222.29.peg.1122. MetaNetX MNXR74523.
- ADP-D-glycero-D-manno-heptose -> ADP-L-glycero-D-manno-heptose in the cytosol. ADP-D-glycero-D-manno-heptose epimerase (EC 5.1.3.20), encoded by 192222.29.peg.1123. MetaNetX MNXR74422.
- dTDP-4-dehydro-6-deoxy-L-mannose(2-) + H+ + NADPH <-> dTDP-L-rhamnose + NADP+ in the cytosol. dTDP-4-dehydrorhamnose reductase, reversible (EC 1.1.1.133), no gene assigned. MetaNetX MNXR69950.
- H2O + UDP-3-O-(3-hydroxytetradecanoyl)-N-acetylglucosamine -> Acetate + UDP-3-O-(3-hydroxytetradecanoyl)-D-glucosamine in the cytosol. UDP-3-O-acetylglucosamine deacetylase (EC 3.5.1.108), encoded by 192222.29.peg.127. MetaNetX MNXR56025.
- (R)-3-Hydroxytetradecanoyl-[acyl-carrier protein] + UDP-3-O-(3-hydroxytetradecanoyl)-D-glucosamine -> acyl carrier protein + H+ + UDP-2,3-bis(3-hydroxytetradecanoyl)glucosamine in the cytosol. UDP-3-O-(3-hydroxymyristoyl)glucosamine acyltransferase (EC 2.3.1.191), encoded by 192222.29.peg.563. MetaNetX MNXR38093.
- 2,3-Bis(3-hydroxytetradecanoyl)-beta-D-glucosaminyl 1-phosphate + UDP-2,3-bis(3-hydroxytetradecanoyl)glucosamine -> H+ + Lipid A Disaccharide + UDP in the cytosol. Lipid A disaccaride synthase (EC 2.4.1.182), encoded by 192222.29.peg.278. MetaNetX MNXR55674.
- ATP + Lipid A Disaccharide -> ADP + H+ + 2,3,23-Tetrakis(beta-hydroxymyristoyl)-D-glucosaminyl-1,6-beta-D-glucosamine 1,4-bisphosphate in the cytosol. Tetraacyldisaccharide 4kinase (EC 2.7.1.130), encoded by 192222.29.peg.793. MetaNetX MNXR5010.
- H2O + UDP-2,3-bis(3-hydroxytetradecanoyl)glucosamine -> 2 H+ + 2,3-Bis(3-hydroxytetradecanoyl)-beta-D-glucosaminyl 1-phosphate + UMP in the cytosol. UDP-sugar hydrolase (EC 3.6.1.45), no gene assigned. MetaNetX MNXR5314.

Genes: 192222.29.peg.1123, 192222.29.peg.1107, 192222.29.peg.1122, 192222.29.peg.1124, 192222.29.peg.1106, 192222.29.peg.1120, 192222.29.peg.795, 192222.29.peg.634, 192222.29.peg.372, 192222.29.peg.278, 192222.29.peg.1394, 192222.29.peg.1121, 192222.29.peg.793, 192222.29.peg.563, 192222.29.peg.127